Amino sugar and nucleotide sugar metabolism in Prochlorococcus marinus subsp. pastoris str. CCMP1986
Subsystem of Model Exported from COBRA Toolbox (wosnat/Prochlorococcus_Model), a genome-scale metabolic model of Prochlorococcus marinus subsp. pastoris str. CCMP1986. It holds 9 reactions and 8 genes.

reaction | equation | compartment | EC | gene rule | PMID
D-Glucosamine 1-phosphate 1,6-phosphomutase | D-Glucosamine 6-phosphate → alpha-D-Glucosamine 1-phosphate | cytoplasm | - | COBRAProtein97 [PMM0241] | -
Acetyl-CoA:D-glucosamine-1-phosphate N-acetyltransferase | alpha-D-Glucosamine 1-phosphate + Acetyl_CoA → CoA + N-Acetyl-alpha-D-glucosamine 1-phosphate | cytoplasm | - | COBRAProtein241 [PMM0611] | -
UTP:N-acetyl-alpha-D-glucosamine-1-phosphate uridylyltransferase | UTP + N-Acetyl-alpha-D-glucosamine 1-phosphate → Diphosphate + UDP-N-acetyl-alpha-D-glucosamine | cytoplasm | - | COBRAProtein241 [PMM0611] | -
Phosphoenolpyruvate:UDP-N-acetyl-D-glucosamine 1-carboxyvinyl-transferase | UDP-N-acetyl-alpha-D-glucosamine + Phosphoenolpyruvate → Orthophosphate + UDP-N-acetyl-3-(1-carboxyvinyl)-D-glucosamine | cytoplasm | - | COBRAProtein437 [PMM1300] | -
UDP-N-acetylmuramate:NADP+ oxidoreductase | NADPH + H+ + UDP-N-acetyl-3-(1-carboxyvinyl)-D-glucosamine → NADP+ + UDP-N-acetylmuramate | cytoplasm | - | COBRAProtein5 [PMM0021] | -
CDPglucose 4,6-hydro-lyase | CDP-glucose → H2O + CDP-4-dehydro-6-deoxy-D-glucose | cytoplasm | - | COBRAProtein412 [PMM1203] | -
CDP-4-dehydro-3,6-dideoxy-D-glucose:NAD+ 3-oxydoreductase | NADH + H+ + CDP-4-dehydro-6-deoxy-D-glucose → H2O + NAD+ + CDP-4-dehydro-3_6-dideoxy-D-glucose | cytoplasm | - | COBRAProtein414 [PMM1205] | -
CDP-alpha-D-paratose:NADP+ 4-oxidoreductase | NADPH + H+ + CDP-4-dehydro-3_6-dideoxy-D-glucose → NADP+ + CDP-3_6-dideoxy-D-glucose | cytoplasm | - | COBRAProtein418 [PMM1210] | -
CDP-3,6-dideoxy-D-glucose 2-epimerase | CDP-3_6-dideoxy-D-glucose ⇌ CDP-3_6-dideoxy-D-mannose | cytoplasm | - | COBRAProtein411 [PMM1201] | -